Bacillus_subtilis_subsp__subtilis_str__168_SEED_model (cdanielmachado/carveme_paper): Aminobenzoate degradation
Organism: Bacillus subtilis
7 reactions and 6 genes.
The model file names no subsystems; reactions are grouped by the subsystem or pathway that their identifiers have in BiGG, VMH, KEGG or MetaCyc, so a group may be only a fragment of its pathway.

1. 4 aminobenzoate NADH oxygen oxidoreductase 1 hydroxylating decarboxylating (rxn01863_c0), EC 1.14.13.27
   NADH + O2 + 2 H+ + ABEE <-> H2O + NAD + CO2 + p-Aminophenol  (cytosol_0)
   Genes: yoaI [BSU18620]

2. 4 aminobenzoate NADPH oxygen oxidoreductase 1 hydroxylating decarboxylating (rxn01864_c0), EC 1.14.13.27
   NADPH + O2 + 2 H+ + ABEE <-> H2O + NADP + CO2 + p-Aminophenol  (cytosol_0)
   Genes: yoaI [BSU18620]

3. Acylamide aminohydrolase (rxn03869_c0), EC 3.5.1.4
   H2O + Benzamide -> NH3 + Benzoate  (cytosol_0)
   Genes: mtnU [BSU13570]

4. 4-Nitrophenyl phosphate phosphohydrolase (rxn02166_c0), EC 3.1.3.1, 3.1.3.2, 3.1.3.41
   H2O + 4-Nitrophenyl phosphate -> Phosphate + PNP  (cytosol_0)
   Genes: phoB [BSU05740] or phoA [BSU09410]

5. 4 hydroxybenzoate carboxy lyase phenol forming (rxn00921_c0), EC 4.1.1.61
   H+ + 4-Hydroxybenzoate <-> CO2 + Phenol  (cytosol_0)
   Genes: psd [BSU02290]

6. benzoylformate carboxy lyase benzaldehyde forming (rxn01294_c0), EC 4.1.1.7
   H+ + Benzoylformate <-> CO2 + Benzaldehyde  (cytosol_0)
   Genes: ycsA [BSU04000]

7. 4-Hydroxybenzoylformate carboxy-lyase (rxn01933_c0), EC 4.1.1.7
   H+ + 4-Hydroxybenzoylformate <-> CO2 + p-Hydroxybenzaldehyde  (cytosol_0)
   Genes: ycsA [BSU04000]

Genes: yoaI, mtnU, phoB, phoA, psd, ycsA